Glycolysis/gluconeogenesis in Escherichia coli TA280
Subsystem of AGORA2 Escherichia coli TA280, a genome-scale metabolic model of Escherichia coli TA280, version 2.01. It holds 33 reactions and 40 genes.

reaction | equation | compartment | EC | gene rule | PMID
6PHBG: 6-phospho-beta-glucosidase | H2O + Salicin 6-phosphate -> 2-(Hydroxymethyl)phenol + D-Glucose 6-phosphate | cytosol | 3.2.1.86 | ECNG_RS18975 | -
G6PI: alpha-D-Glucose 6-phosphate ketol-isomerase | D-Glucose 6-phosphate <-> beta-D-glucose 6-phosphate | cytosol | 5.3.1.9 | ECNG_RS25710 | -
G6PI3: beta-D-Glucose 6-phosphate ketol-isomerase | beta-D-glucose 6-phosphate <-> D-Fructose 6-phosphate | cytosol | 5.3.1.9 | ECNG_RS25710 | -
PFK: Phosphofructokinase | ATP + D-Fructose 6-phosphate -> ADP + D-Fructose 1,6-bisphosphate + H+ | cytosol | 2.7.1.11 | 656444.3.2631_23.peg or 656444.3.5304_22.peg | -
FBA: Fructose-Bisphosphate Aldolase | D-Fructose 1,6-bisphosphate <-> Dihydroxyacetone phosphate + Glyceraldehyde 3-phosphate | cytosol | 4.1.2.13 | 656444.3.3067_4.peg or 656444.3.4062_5.peg | -
TPI: Triose-Phosphate Isomerase | Dihydroxyacetone phosphate <-> Glyceraldehyde 3-phosphate | cytosol | 5.3.1.1 | 656444.3.5308_45.peg | -
GAPD: Glyceraldehyde-3-Phosphate Dehydrogenase | Glyceraldehyde 3-phosphate + NAD+ + phosphate <-> 3-Phospho-D-glyceroyl phosphate + H+ + NADH | cytosol | 1.2.1.12, 1.2.1.59 | 656444.3.2197_11.peg | -
ACYP: Acylphosphatase | 3-Phospho-D-glyceroyl phosphate + H2O -> 3-Phospho-D-glycerate + H+ + phosphate | cytosol | 3.6.1.7 | ECNG_RS07325 | -
PGK: Phosphoglycerate Kinase | 3-Phospho-D-glycerate + ATP <-> 3-Phospho-D-glyceroyl phosphate + ADP | cytosol | 2.7.2.3 | 656444.3.4063_30.peg | -
PGM: Phosphoglycerate Mutase | D-Glycerate 2-phosphate <-> 3-Phospho-D-glycerate | cytosol | 5.4.2.1, 5.4.2.11, 5.4.2.12 | 656444.3.1300_33.peg or 656444.3.308_33.peg | -
FBP: Fructose-Bisphosphatase | D-Fructose 1,6-bisphosphate + H2O -> D-Fructose 6-phosphate + phosphate | cytosol | 3.1.3.11 | 656444.3.123_8.peg or 656444.3.4067_10.peg or 656444.3.5314_10.peg | -
PGI: Glucose-6-Phosphate Isomerase | D-Glucose 6-phosphate <-> D-Fructose 6-phosphate | cytosol | 5.3.1.9 | 656444.3.5417_27.peg | -
PGMT2: phosphoglucomutase | beta D-Glucose 1-phosphate <-> beta-D-glucose 6-phosphate | cytosol | 5.4.2.2 | ECNG_RS09425 | -
PGMT: Phosphoglucomutase | D-Glucose 1-phosphate <-> D-Glucose 6-phosphate | cytosol | 5.4.2.2, 5.4.2.5, 5.4.2.8 | - | -
6PHBG2: Salicin 6 phosphate glucohydrolase | H2O + Salicin 6-phosphate -> 2-(Hydroxymethyl)phenol + beta-D-glucose 6-phosphate | cytosol | 3.2.1.86 | ECNG_RS17970 or ECNG_RS18975 | -
AB6PGH: Arbutin 6-phosphate glucohydrolase | Arbutin 6-phosphate + H2O -> D-Glucose 6-phosphate + Hydroquinone | cytosol | 3.2.1.86 | ECNG_RS18975 | -
AB6PGH2: Arbutin 6-phosphate glucohydrolase | Arbutin 6-phosphate + H2O -> beta-D-glucose 6-phosphate + Hydroquinone | cytosol | 3.2.1.86 | ECNG_RS17970 or ECNG_RS18975 | -
ACS: Acetyl Coenzyme A Synthetase | Acetate + ATP + CoA -> Acetyl-CoA + AMP + Diphosphate | cytosol | 6.2.1.1 | ECNG_RS26245 | -
PDHbr: pyruvate dehydrogenase (dihydrolipoamide) reversible | S-Acetyldihydrolipoamide + CoA <-> Acetyl-CoA + dihydrolipoamide | cytosol | 2.3.1.12 | ECNG_RS02105 | -
PDHc: pyruvate dehydrogenase (dihydrolipoamide dehydrogenase) | dihydrolipoamide + NAD+ -> H+ + lipoamide + NADH | cytosol | 1.8.1.4 | ECNG_RS02110 or ECNG_RS02110 or ECNG_RS02665 | -
ALCD2x: alcohol dehydrogenase (ethanol) | Ethanol + NAD+ <-> Acetaldehyde + H+ + NADH | cytosol | 1.1.1.1, 1.1.1.71 | ECNG_RS24710 or ECNG_RS08960 or ECNG_RS03650 or ECNG_RS10430 or ECNG_RS00755 or ECNG_RS23100 | -
BGLA1: 6-phospho-beta-glucosidase | 6-Phospho-beta-D-glucosyl-(1,4)-D-glucose + H2O -> D-Glucose 6-phosphate + D-glucose | cytosol | 3.2.1.86 | ECNG_RS18975 | -
GALM1r: aldose 1-epimerase (glucose), reversible | beta D-glucose <-> D-glucose | cytosol | 5.1.3.3 | ECNG_RS05950 or ECNG_RS24725 | -
HEX1: Hexokinase (D-Glucose:ATP) | ATP + D-glucose -> ADP + D-Glucose 6-phosphate + H+ | cytosol | 2.7.1.1, 2.7.1.2 | ECNG_RS15785 | -
ENO: Enolase | D-Glycerate 2-phosphate <-> H2O + Phosphoenolpyruvate | cytosol | 4.2.1.11 | 656444.3.3887_3.peg | -
PYK: Pyruvate Kinase | ADP + H+ + Phosphoenolpyruvate -> ATP + Pyruvate | cytosol | 2.7.1.40 | 656444.3.2579_36.peg or 656444.3.2785_36.peg | -
LDH_L: L-Lactate Dehydrogenase | L-lactate + NAD+ <-> H+ + NADH + Pyruvate | cytosol | 1.1.1.27 | ECNG_RS23190 | -
PPS: phosphoenolpyruvate synthase | ATP + H2O + Pyruvate -> AMP + 2 H+ + Phosphoenolpyruvate + phosphate | cytosol | 2.7.9.2 | ECNG_RS12060 | -
FRUK: fructose-1-phosphate kinase | ATP + D-Fructose 1-phosphate -> ADP + D-Fructose 1,6-bisphosphate + H+ | cytosol | 2.7.1.56 | ECNG_RS14720 and unknown gene | -
G1PPi: Glucose-1-phosphatase, irreversible | D-Glucose 1-phosphate + H2O -> D-glucose + phosphate | cytosol | - | ECNG_RS07525 | -
GLGC: glucose-1-phosphate adenylyltransferase | ATP + D-Glucose 1-phosphate + H+ -> ADP alpha-D-glucoside(2-) + Diphosphate | cytosol | 2.7.7.27 | ECNG_RS22140 and unknown gene | -
HEXb: ATPD-glucose 6-phosphotransferase | ATP + beta D-glucose -> ADP + beta-D-glucose 6-phosphate + H+ | cytosol | 2.7.1.1 | ECNG_RS15785 | -
PFK_2: Phosphofructokinase | ATP + D-Tagatose 6-phosphate -> ADP + H+ + D-Tagatose 1,6-biphosphate | cytosol | 2.7.1.11 | (ECNG_RS14720 and unknown gene) or ECNG_RS25120 | -